A KEGG organism pathway
Organism: Tolypothrix sp. PCC 7712 (Prokaryotes > Bacteria > Cyanobacteriota > Tolypothrix)
The steps and any description are KEGG's general ones. This genome's genes are matched to them by orthology.

Reaction sequence 1
1. Chorismate => Anthranilate. Chorismate + Ammonia <=> Anthranilate + Pyruvate + H2O (R00985, EC 4.1.3.27). Catalysed by anthranilate synthase component I: trpE (HGR01_34985); anthranilate synthase component II: HGR01_25120. Alternatively: Chorismate + L-Glutamine <=> Anthranilate + Pyruvate + L-Glutamate (R00986, EC 4.1.3.27). Catalysed by anthranilate synthase component I: trpE; anthranilate synthase component II: HGR01_25120.
2. Anthranilate <=> N-(5-Phospho-D-ribosyl)anthranilate. N-(5-Phospho-D-ribosyl)anthranilate + Diphosphate <=> Anthranilate + 5-Phospho-alpha-D-ribose 1-diphosphate (R01073, EC 2.4.2.18). Catalysed by anthranilate phosphoribosyltransferase: trpD (HGR01_12180).
3. N-(5-Phospho-D-ribosyl)anthranilate <=> 1-(2-Carboxyphenylamino)-1-deoxy-D-ribulose 5-phosphate (R03509, EC 5.3.1.24). Catalysed by phosphoribosylanthranilate isomerase: HGR01_07705.
4. 1-(2-Carboxyphenylamino)-1-deoxy-D-ribulose 5-phosphate <=> Indoleglycerol phosphate. 1-(2-Carboxyphenylamino)-1-deoxy-D-ribulose 5-phosphate <=> Indoleglycerol phosphate + CO2 + H2O (R03508, EC 4.1.1.48). Catalysed by indole-3-glycerol phosphate synthase: trpC (HGR01_33035).
5. Indoleglycerol phosphate <=> L-Tryptophan. L-Serine + Indoleglycerol phosphate <=> L-Tryptophan + D-Glyceraldehyde 3-phosphate + H2O (R02722, EC 4.2.1.20). Catalysed by tryptophan synthase alpha chain: trpA (HGR01_07485); tryptophan synthase beta chain: trpB (HGR01_02505).

Reaction sequence 2 (genes listed for only part of it)
1. Phosphoenolpyruvate + D-Erythrose 4-phosphate => 2-Dehydro-3-deoxy-D-arabino-heptonate 7-phosphate. Phosphoenolpyruvate + D-Erythrose 4-phosphate + H2O <=> 2-Dehydro-3-deoxy-D-arabino-heptonate 7-phosphate + Orthophosphate (R01826, EC 2.5.1.54). Catalysed by 3-deoxy-7-phosphoheptulonate synthase: HGR01_21900; 3-deoxy-7-phosphoheptulonate synthase: aroF (HGR01_20310), aroF (HGR01_25375).
2. 2-Dehydro-3-deoxy-D-arabino-heptonate 7-phosphate => 3-Dehydroquinate. 2-Dehydro-3-deoxy-D-arabino-heptonate 7-phosphate <=> 3-Dehydroquinate + Orthophosphate (R03083, EC 4.2.3.4). Catalysed by 3-dehydroquinate synthase: HGR01_11325.
3. 3-Dehydroquinate <=> 3-Dehydroshikimate. 3-Dehydroquinate <=> 3-Dehydroshikimate + H2O (R03084, EC 4.2.1.10). Catalysed by 3-dehydroquinate dehydratase II: aroQ (HGR01_34730).
4. 3-Dehydroshikimate <=> Shikimate. Reaction R02413. No gene is listed for this step.
5. Shikimate => Shikimate 3-phosphate. ATP + Shikimate <=> ADP + Shikimate 3-phosphate (R02412, EC 2.7.1.71). Catalysed by shikimate kinase: HGR01_08615.
6. Shikimate 3-phosphate <=> 5-O-(1-Carboxyvinyl)-3-phosphoshikimate. Phosphoenolpyruvate + Shikimate 3-phosphate <=> Orthophosphate + 5-O-(1-Carboxyvinyl)-3-phosphoshikimate (R03460, EC 2.5.1.19). Catalysed by 3-phosphoshikimate 1-carboxyvinyltransferase: aroA (HGR01_08855).
7. 5-O-(1-Carboxyvinyl)-3-phosphoshikimate => Chorismate. 5-O-(1-Carboxyvinyl)-3-phosphoshikimate <=> Chorismate + Orthophosphate (R01714, EC 4.2.3.5). Catalysed by chorismate synthase: aroC (HGR01_00190).

Reaction sequence 3
1. Chorismate <=> Prephenate (R01715, EC 5.4.99.5). Catalysed by chorismate mutase: aroH (HGR01_07745).
2. Prephenate => Phenylpyruvate. Prephenate <=> Phenylpyruvate + H2O + CO2 (R01373, EC 4.2.1.51). Catalysed by prephenate dehydratase: pheA (HGR01_31455).
3. Phenylpyruvate <=> L-Phenylalanine. L-Phenylalanine + 2-Oxoglutarate <=> Phenylpyruvate + L-Glutamate (R00694, EC 2.6.1.1, 2.6.1.9). Catalysed by aspartate aminotransferase: HGR01_17755; histidinol-phosphate aminotransferase: HGR01_08585, hisC (HGR01_20990).

Further reactions
- 3-(4-Hydroxyphenyl)pyruvate <=> L-Tyrosine. L-Tyrosine + 2-Oxoglutarate <=> 3-(4-Hydroxyphenyl)pyruvate + L-Glutamate (R00734, EC 2.6.1.1, 2.6.1.9). Catalysed by aspartate aminotransferase: HGR01_17755; histidinol-phosphate aminotransferase: HGR01_08585, hisC.
- L-Arogenate => L-Tyrosine. L-Arogenate + NADP+ <=> L-Tyrosine + CO2 + NADPH + H+ (R00733, EC 1.3.1.78). Catalysed by arogenate dehydrogenase (NADP+): HGR01_25335.
- L-Arogenate => L-Phenylalanine. L-Arogenate <=> L-Phenylalanine + H2O + CO2 (R00691, EC 4.2.1.51). Catalysed by prephenate dehydratase: pheA.
- Indoleglycerol phosphate <=> Indole. Indoleglycerol phosphate <=> Indole + D-Glyceraldehyde 3-phosphate (R02340, EC 4.2.1.20). Catalysed by tryptophan synthase alpha chain: trpA; tryptophan synthase beta chain: trpB.
- Indole => L-Tryptophan. L-Serine + Indole <=> L-Tryptophan + H2O (R00674, EC 4.2.1.20). Catalysed by tryptophan synthase alpha chain: trpA; tryptophan synthase beta chain: trpB.
- L-Phenylalanine => Phenylpyruvate. L-Phenylalanine + H2O + Oxygen <=> Phenylpyruvate + Ammonia + Hydrogen peroxide (R00689, EC 1.4.3.2). Catalysed by L-amino-acid oxidase: HGR01_19995.
- L-Tyrosine => 3-(4-Hydroxyphenyl)pyruvate. L-Tyrosine + H2O + Oxygen <=> 3-(4-Hydroxyphenyl)pyruvate + Ammonia + Hydrogen peroxide (R00729, EC 1.4.3.2). Catalysed by L-amino-acid oxidase: HGR01_19995.

This pathway is Phenylalanine, tyrosine and tryptophan biosynthesis - Tolypothrix sp. PCC 7712.
KEGG pathway toz00400
Class: Metabolism > Amino acid metabolism

Modules complete in this genome
- Tryptophan biosynthesis, chorismate => tryptophan (M00023)
